One subsystem of GCA_900475675.1 (dienerlab/2026_strain_course), a genome-scale metabolic model of an organism or community that the file does not name: 37 reactions and 1 gene.

1. ATP:D-glucose 6-phosphotransferase, EC 2.7.1.1, 2.7.1.2
   D-Glucose + ATP -> H+ + ADP + D-glucose-6-phosphate  (cytosol)
   Genes: LS483403_1_431

2. ITP:D-glucose 6-phosphotransferase, EC 2.7.1.1, 2.7.1.2
   D-Glucose + ITP -> H+ + D-glucose-6-phosphate + IDP  (cytosol)
   Genes: LS483403_1_431

3. ATP:D-fructose 6-phosphotransferase, EC 2.7.1.1, 2.7.1.2
   ATP + D-Fructose -> H+ + ADP + D-fructose-6-phosphate  (cytosol)
   Genes: LS483403_1_431

4. ITP:D-fructose 6-phosphotransferase, EC 2.7.1.1, 2.7.1.2
   ITP + D-Fructose -> H+ + IDP + D-fructose-6-phosphate  (cytosol)
   Genes: LS483403_1_431

5. dATP:D-glucose 6-phosphotransferase, EC 2.7.1.1, 2.7.1.2
   D-Glucose + dATP -> H+ + D-glucose-6-phosphate + dADP  (cytosol)
   Genes: LS483403_1_431

6. dATP:D-fructose 6-phosphotransferase, EC 2.7.1.1, 2.7.1.2
   D-Fructose + dATP -> H+ + D-fructose-6-phosphate + dADP  (cytosol)
   Genes: LS483403_1_431

7. ATP:D-mannose 6-phosphotransferase, EC 2.7.1.1, 2.7.1.2
   ATP + D-Mannose -> H+ + ADP + D-mannose-6-phosphate  (cytosol)
   Genes: LS483403_1_431

8. ITP:D-mannose 6-phosphotransferase, EC 2.7.1.1, 2.7.1.2
   ITP + D-Mannose -> H+ + IDP + D-mannose-6-phosphate  (cytosol)
   Genes: LS483403_1_431

9. dATP:D-mannose 6-phosphotransferase, EC 2.7.1.1, 2.7.1.2
   dATP + D-Mannose -> H+ + D-mannose-6-phosphate + dADP  (cytosol)
   Genes: LS483403_1_431

10. ATP:beta-D-glucose 6-phosphotransferase, EC 2.7.1.1, 2.7.1.2
   beta-D-Glucose + ATP -> H+ + ADP + beta-D-Glucose 6-phosphate  (cytosol)
   Genes: LS483403_1_431

11. ATP:D-glucosamine 6-phosphotransferase, EC 2.7.1.1, 2.7.1.2
   ATP + GLUM -> H+ + ADP + D-Glucosamine phosphate  (cytosol)
   Genes: LS483403_1_431

12. ITP:D-glucosamine 6-phosphotransferase, EC 2.7.1.1, 2.7.1.2
   ITP + GLUM -> H+ + IDP + D-Glucosamine phosphate  (cytosol)
   Genes: LS483403_1_431

13. dATP:D-glucosamine 6-phosphotransferase, EC 2.7.1.1, 2.7.1.2
   dATP + GLUM -> H+ + D-Glucosamine phosphate + dADP  (cytosol)
   Genes: LS483403_1_431

14. ATP:D-hexose 6-phosphotransferase, EC 2.7.1.1, 2.7.1.2
   ATP + D-Hexose -> ADP + D-Hexose 6-phosphate  (cytosol)
   Genes: LS483403_1_431

15. ITP:D-hexose 6-phosphotransferase, EC 2.7.1.1, 2.7.1.2
   ITP + D-Hexose -> IDP + D-Hexose 6-phosphate  (cytosol)
   Genes: LS483403_1_431

16. dATP:D-hexose 6-phosphotransferase, EC 2.7.1.1, 2.7.1.2
   dATP + D-Hexose -> dADP + D-Hexose 6-phosphate  (cytosol)
   Genes: LS483403_1_431

17. ATP:D-hexose 6-phosphotransferase, EC 2.7.1.1, 2.7.1.2
   ATP + Sorbitol -> H+ + ADP + Sorbitol 6-phosphate  (cytosol)
   Genes: LS483403_1_431

18. ITP:D-hexose 6-phosphotransferase, EC 2.7.1.1, 2.7.1.2
   ITP + Sorbitol -> H+ + IDP + Sorbitol 6-phosphate  (cytosol)
   Genes: LS483403_1_431

19. dATP:D-hexose 6-phosphotransferase, EC 2.7.1.1, 2.7.1.2
   dATP + Sorbitol -> H+ + dADP + Sorbitol 6-phosphate  (cytosol)
   Genes: LS483403_1_431

20. ITP:D-glucose 6-phosphotransferase, EC 2.7.1.1, 2.7.1.2
   ITP + ALPHA-D-GLUCOSE -> H+ + IDP + 6-O-phosphonato-alpha-D-glucopyranose  (cytosol)
   Genes: LS483403_1_431

21. ITP:D-glucose 6-phosphotransferase, EC 2.7.1.1, 2.7.1.2
   beta-D-Glucose + ITP -> H+ + IDP + beta-D-Glucose 6-phosphate  (cytosol)
   Genes: LS483403_1_431

22. ATP:D-fructose 6-phosphotransferase, EC 2.7.1.1, 2.7.1.2
   ATP + D-Fructose -> H+ + ADP + 6-O-phosphonato-beta-D-fructofuranose  (cytosol)
   Genes: LS483403_1_431

23. ITP:D-fructose 6-phosphotransferase, EC 2.7.1.1, 2.7.1.2
   ITP + D-Fructose -> H+ + IDP + 6-O-phosphonato-beta-D-fructofuranose  (cytosol)
   Genes: LS483403_1_431

24. dATP:D-glucose 6-phosphotransferase, EC 2.7.1.1, 2.7.1.2
   dATP + ALPHA-D-GLUCOSE -> H+ + dADP + 6-O-phosphonato-alpha-D-glucopyranose  (cytosol)
   Genes: LS483403_1_431

25. dATP:D-glucose 6-phosphotransferase, EC 2.7.1.1, 2.7.1.2
   beta-D-Glucose + dATP -> H+ + dADP + beta-D-Glucose 6-phosphate  (cytosol)
   Genes: LS483403_1_431

26. dATP:D-fructose 6-phosphotransferase, EC 2.7.1.1, 2.7.1.2
   D-Fructose + dATP -> H+ + dADP + 6-O-phosphonato-beta-D-fructofuranose  (cytosol)
   Genes: LS483403_1_431

27. ATP:D-mannose 6-phosphotransferase, EC 2.7.1.1, 2.7.1.2
   ATP + ALPHA-D-MANNOSE -> H+ + ADP + D-mannose-6-phosphate  (cytosol)
   Genes: LS483403_1_431

28. ATP:D-mannose 6-phosphotransferase, EC 2.7.1.1, 2.7.1.2
   ATP + beta-D-Mannose -> H+ + ADP + D-mannose-6-phosphate  (cytosol)
   Genes: LS483403_1_431

29. ITP:D-mannose 6-phosphotransferase, EC 2.7.1.1, 2.7.1.2
   ITP + ALPHA-D-MANNOSE -> H+ + IDP + D-mannose-6-phosphate  (cytosol)
   Genes: LS483403_1_431

30. ITP:D-mannose 6-phosphotransferase, EC 2.7.1.1, 2.7.1.2
   ITP + beta-D-Mannose -> H+ + IDP + D-mannose-6-phosphate  (cytosol)
   Genes: LS483403_1_431

31. dATP:D-mannose 6-phosphotransferase, EC 2.7.1.1, 2.7.1.2
   dATP + ALPHA-D-MANNOSE -> H+ + D-mannose-6-phosphate + dADP  (cytosol)
   Genes: LS483403_1_431

32. dATP:D-mannose 6-phosphotransferase, EC 2.7.1.1, 2.7.1.2
   dATP + beta-D-Mannose -> H+ + D-mannose-6-phosphate + dADP  (cytosol)
   Genes: LS483403_1_431

33. ATP:alpha-D-glucose 6-phosphotransferase, EC 2.7.1.1, 2.7.1.2
   ATP + ALPHA-D-GLUCOSE -> H+ + ADP + 6-O-phosphonato-alpha-D-glucopyranose  (cytosol)
   Genes: LS483403_1_431

34. ATP:D-glucosamine 6-phosphotransferase, EC 2.7.1.1, 2.7.1.2
   ATP + beta-D-Glucosamine -> H+ + ADP + D-Glucosamine phosphate  (cytosol)
   Genes: LS483403_1_431

35. ITP:D-glucosamine 6-phosphotransferase, EC 2.7.1.1, 2.7.1.2
   ITP + beta-D-Glucosamine -> H+ + IDP + D-Glucosamine phosphate  (cytosol)
   Genes: LS483403_1_431

36. dATP:D-glucosamine 6-phosphotransferase, EC 2.7.1.1, 2.7.1.2
   dATP + beta-D-Glucosamine -> H+ + D-Glucosamine phosphate + dADP  (cytosol)
   Genes: LS483403_1_431

37. ATP:D-fructose 6-phosphotransferase, EC 2.7.1.1, 2.7.1.2
   ATP + FRUCTOSE -> H+ + ADP + 6-O-phosphonato-beta-D-fructofuranose  (cytosol)
   Genes: LS483403_1_431

Subsystem: trehalose degradation IV